Pathway: alpha-Linolenic acid metabolism - Solibacillus silvestris DSM 12223
KEGG pathway ssil00592
Organism: Solibacillus silvestris DSM 12223 (Prokaryotes > Bacteria > Bacilli > Solibacillus)
Projected from a reference pathway through KEGG orthologs, so not all of it need apply to this organism.
Class: Metabolism > Lipid metabolism

## Reactions
3-Oxo-OPC8-CoA => OPC6-CoA. OPC6-CoA + Acetyl-CoA <=> CoA + 3-Oxo-OPC8-CoA (R07891, EC 2.3.1.16). Catalysed by acetyl-CoA acyltransferase: SOLI23_05450, SOLI23_13320.
3-Oxo-OPC6-CoA => OPC4-CoA. OPC4-CoA + Acetyl-CoA <=> CoA + 3-Oxo-OPC6-CoA (R07895, EC 2.3.1.16). Catalysed by acetyl-CoA acyltransferase: SOLI23_05450, SOLI23_13320.
3-Oxo-OPC4-CoA => (+)-7-Isojasmonic acid CoA. (+)-7-Isojasmonic acid CoA + Acetyl-CoA <=> CoA + 3-Oxo-OPC4-CoA (R07899, EC 2.3.1.16). Catalysed by acetyl-CoA acyltransferase: SOLI23_05450, SOLI23_13320.
